28133.90 (emmamglass/PATHGENN): Nicotinate and nicotinamide metabolism
Organism: Prevotella nigrescens
14 reactions and 19 genes.
The model file names no subsystems; reactions are grouped by the subsystem or pathway that their identifiers have in BiGG, VMH, KEGG or MetaCyc, so a group may be only a fragment of its pathway.
Gene identifiers with a prefix, such as pit:PIN17_A1854, appear to be sequence matches in KEGG and can belong to other species.

1. L-Aspartate Oxidase (rxn20003_c), EC 1.4.3.16
   O2 + L-Aspartate → H2O2 + Iminoaspartate  (cytosol)
   Genes: pit:PIN17_A1854

2. Quinolinate Synthase (rxn20661_c), EC 2.5.1.72
   Iminoaspartate + Glycerone-phosphate → Quinolinate + 2 H2O + Phosphate + H+  (cytosol)
   Genes: saga:M5M_19155 or pit:PIN17_A1853

3. NAD diphosphatase (rxn38181_c), EC 3.6.1.22, 3.6.1.9
   H2O + NAD → AMP + 2 H+ + Nicotinamide ribonucleotide  (cytosol)
   Genes: pit:PIN17_A1180 or pbt:ING2E5B_0323

4. Atp:Nicotinamide-Nucleotide Adenylyltransferase, Nucleus (rxn35311_c), EC 2.7.7.1, 2.7.7.18
   Nicotinamide ribonucleotide + ATP ⇌ NAD + PPi  (cytosol)
   Genes: vbc:C5Q97_19795 or pit:PIN17_A0293

5. Nicotinamide-D-ribonucleotide amidohydrolase (rxn01669_c), EC 3.5.1.42
   H2O + Nicotinamide ribonucleotide ⇌ NH3 + Nicotinate ribonucleotide  (cytosol)
   Genes: pit:PIN17_0454

6. Atp:Nicotinamide-Nucleotide Adenylyltransferase, Nucleus (rxn35310_c), EC 2.7.7.1, 2.7.7.18
   Nicotinate ribonucleotide + ATP → Deamido-NAD + PPi  (cytosol)
   Genes: vbc:C5Q97_19795 or pit:PIN17_A0293

7. Deamino-NAD+ nucleotidohydrolase (rxn02154_c), EC 3.6.1.22, 3.6.1.9
   H2O + Deamido-NAD ⇌ AMP + 2 H+ + Nicotinate ribonucleotide  (cytosol)
   Genes: pit:PIN17_A1180 or pbt:ING2E5B_0323

8. Nicotinate D-ribonucleotide phosphohydrolase (rxn02400_c), EC 3.1.3.5
   H2O + Nicotinate ribonucleotide → Nicotinate D-ribonucleoside + Phosphate  (cytosol)
   Genes: pdn:HMPREF9137_1223 or afs:AFR_42125 or pit:PIN17_A1035 or dun:FDZ78_08885 or pit:PIN17_A0110 or gav:C5O27_18825 or ble:BleG1_3371

9. Nicotinate D-ribonucleoside:orthophosphate ribosyltransferase (rxn01647_c), EC 2.4.2.1
   Nicotinate D-ribonucleoside + Phosphate ⇌ Niacin + H+ + Ribose 1-phosphate  (cytosol)
   Genes: pit:PIN17_A1802

10. Nicotinate Phosphoribosyltransferase (rxn31946_c), EC 2.4.2.11
   PPi + Nicotinate ribonucleotide ⇌ PRPP + Niacin  (cytosol)
   Genes: pit:PIN17_A0536

11. N-Ribosylnicotinamide:orthophosphate ribosyltransferase (rxn01646_c), EC 2.4.2.1
   Phosphate + N-Ribosylnicotinamide ⇌ Nicotinamide + H+ + Ribose 1-phosphate  (cytosol)
   Genes: pit:PIN17_A1802

12. Nad(+) Synthase (Glutamine-Hydrolysing) (rxn33083_c), EC 6.3.5.1
   H2O + ATP + L-Glutamine + Deamido-NAD → NAD + PPi + AMP + L-Glutamate + 2 H+  (cytosol)
   Genes: pit:PIN17_0152

13. Nicotinamide ribonucleotide phosphohydrolase (rxn30860_c), EC 3.1.3.5
   H2O + Nicotinamide ribonucleotide ⇌ N-Ribosylnicotinamide + Phosphate  (cytosol)
   Genes: pdn:HMPREF9137_1223 or afs:AFR_42125 or pit:PIN17_A1035 or dun:FDZ78_08885 or pit:PIN17_A0110 or gav:C5O27_18825 or ble:BleG1_3371

14. Rxnbwi-19.X (rxn38696_c), EC 2.7.1.23
   ATP + NAD ⇌ NADP + ADP + H+  (cytosol)
   Genes: pit:PIN17_A0186